Pathway: Sulfur cycle - Arthrobacter oryzae
KEGG pathway aod01320
Organism: Arthrobacter oryzae (Prokaryotes > Bacteria > Actinomycetota > Arthrobacter)
Genes are placed on KEGG's reference pathway by orthology. The organism may not use every step.
Class: Pathway map

[Assimilatory sulfate reduction, sulfate => H2S (module M00176, partly present)]
Step 1: Sulfate => Adenylyl sulfate. ATP + Sulfate <=> Diphosphate + Adenylyl sulfate (R00529, EC 2.7.7.4). Catalysed by sulfate adenylyltransferase subunit 1: Q8Z05_02460; sulfate adenylyltransferase subunit 2: cysD (Q8Z05_02465).
Step 2: Adenylyl sulfate => 3'-Phosphoadenylyl sulfate. Reaction R00509. No gene is listed for this step.
Step 3: 3'-Phosphoadenylyl sulfate => Sulfite. Thioredoxin + 3'-Phosphoadenylyl sulfate <=> Thioredoxin disulfide + Sulfite + Adenosine 3',5'-bisphosphate (R02021, EC 1.8.4.8). Catalysed by phosphoadenosine phosphosulfate reductase: Q8Z05_02470.
Step 4: Sulfite => Hydrogen sulfide. Hydrogen sulfide + 6 Oxidized ferredoxin + 3 H2O <=> Sulfite + 6 Reduced ferredoxin + 6 H+ (R00859, EC 1.8.7.1). Catalysed by sulfite reductase (ferredoxin): Q8Z05_02475.

[Further reactions]
- Hydrogen sulfide => L-Cysteine. O-Acetyl-L-serine + Hydrogen sulfide <=> L-Cysteine + Acetate (R00897, EC 2.5.1.47). Catalysed by cysteine synthase: Q8Z05_00005, cysK (Q8Z05_20390).

[Modules complete in this genome]
- Cysteine biosynthesis, serine => cysteine (M00021)
